Degradation of aromatic compounds - Taylorella equigenitalis ATCC 35865
KEGG pathway tea01220
Organism: Taylorella equigenitalis ATCC 35865 (Prokaryotes > Bacteria > Betaproteobacteria > Taylorella)
Projected from a reference pathway through KEGG orthologs, so not all of it need apply to this organism.
Class: Pathway map

Reactions
  Phenol => 4-Hydroxybenzoate. 4-Hydroxybenzoate <=> Phenol + CO2 (R01238, EC 4.1.1.61). Catalysed by flavin prenyltransferase: KUI_0283.
